One subsystem of Pseudomonas_E_qingdaonensis_S29_bc29_testmultiplegenomes (TheMEMOLab/SalmonMicrobialGenomeAtlas_SMGA), a genome-scale metabolic model of an organism or community that the file does not name: 10 reactions and 45 genes.

1. glutamate racemase, EC 5.1.1.3
   D-Glutamate <=> L-glutamate  (cytosol)
   Genes: Pseudomonas_E_qingdaonensis_S29_bc29__testmultiplegenomes.RAST.CDS.3819

2. L-Alanine Transaminase, EC 2.6.1.2
   2-Oxoglutarate + L-alanine <=> L-glutamate + Pyruvate  (cytosol)
   Genes: Pseudomonas_E_qingdaonensis_S29_bc29__testmultiplegenomes.RAST.CDS.3707 or Pseudomonas_E_qingdaonensis_S29_bc29__testmultiplegenomes.RAST.CDS.378

3. Glutamine Synthetase, EC 6.3.1.2
   ATP + L-glutamate + Ammonium => ADP + L-glutamine + H+ + phosphate  (cytosol)
   Genes: Pseudomonas_E_qingdaonensis_S29_bc29__testmultiplegenomes.RAST.CDS.4378 or (Pseudomonas_E_qingdaonensis_S29_bc29__testmultiplegenomes.RAST.CDS.3017 or Pseudomonas_E_qingdaonensis_S29_bc29__testmultiplegenomes.RAST.CDS.2893 or Pseudomonas_E_qingdaonensis_S29_bc29__testmultiplegenomes.RAST.CDS.4998 or Pseudomonas_E_qingdaonensis_S29_bc29__testmultiplegenomes.RAST.CDS.2892 or Pseudomonas_E_qingdaonensis_S29_bc29__testmultiplegenomes.RAST.CDS.881 or Pseudomonas_E_qingdaonensis_S29_bc29__testmultiplegenomes.RAST.CDS.5164 or Pseudomonas_E_qingdaonensis_S29_bc29__testmultiplegenomes.RAST.CDS.5161 or Pseudomonas_E_qingdaonensis_S29_bc29__testmultiplegenomes.RAST.CDS.5162 or Pseudomonas_E_qingdaonensis_S29_bc29__testmultiplegenomes.RAST.CDS.2894)

4. glutaminase, EC 1.4.1.13, 1.4.7.1, 3.5.1.2
   L-glutamine + H2O => L-glutamate + Ammonium  (cytosol)
   Genes: (Pseudomonas_E_qingdaonensis_S29_bc29__testmultiplegenomes.RAST.CDS.5783 or Pseudomonas_E_qingdaonensis_S29_bc29__testmultiplegenomes.RAST.CDS.5781 or Pseudomonas_E_qingdaonensis_S29_bc29__testmultiplegenomes.RAST.CDS.5782) or (Pseudomonas_E_qingdaonensis_S29_bc29__testmultiplegenomes.RAST.CDS.5779 or Pseudomonas_E_qingdaonensis_S29_bc29__testmultiplegenomes.RAST.CDS.5780)

5. glutamate dehydrogenase (NAD), EC 1.4.1.2, 1.4.1.3, 1.4.1.4
   L-glutamate + H2O + NAD+ => 2-Oxoglutarate + H+ + NADH + Ammonium  (cytosol)
   Genes: Pseudomonas_E_qingdaonensis_S29_bc29__testmultiplegenomes.RAST.CDS.526 or Pseudomonas_E_qingdaonensis_S29_bc29__testmultiplegenomes.RAST.CDS.525

6. 4-aminobutyrate transaminase, EC 2.6.1.19
   4-Aminobutanoate + 2-Oxoglutarate => L-glutamate + Succinic semialdehyde  (cytosol)
   Genes: Pseudomonas_E_qingdaonensis_S29_bc29__testmultiplegenomes.RAST.CDS.1238 or Pseudomonas_E_qingdaonensis_S29_bc29__testmultiplegenomes.RAST.CDS.4569 or Pseudomonas_E_qingdaonensis_S29_bc29__testmultiplegenomes.RAST.CDS.1825 or Pseudomonas_E_qingdaonensis_S29_bc29__testmultiplegenomes.RAST.CDS.1826

7. glutamate dehydrogenase (NADP), EC 1.4.1.13, 1.4.1.3, 1.4.1.4
   L-glutamate + H2O + NADP+ <=> 2-Oxoglutarate + H+ + NADPH + Ammonium  (cytosol)
   Genes: (Pseudomonas_E_qingdaonensis_S29_bc29__testmultiplegenomes.RAST.CDS.190 or Pseudomonas_E_qingdaonensis_S29_bc29__testmultiplegenomes.RAST.CDS.2439 or Pseudomonas_E_qingdaonensis_S29_bc29__testmultiplegenomes.RAST.CDS.2510 or Pseudomonas_E_qingdaonensis_S29_bc29__testmultiplegenomes.RAST.CDS.5275 or Pseudomonas_E_qingdaonensis_S29_bc29__testmultiplegenomes.RAST.CDS.5580 or Pseudomonas_E_qingdaonensis_S29_bc29__testmultiplegenomes.RAST.CDS.6134 or Pseudomonas_E_qingdaonensis_S29_bc29__testmultiplegenomes.RAST.CDS.1799 or Pseudomonas_E_qingdaonensis_S29_bc29__testmultiplegenomes.RAST.CDS.1941 or Pseudomonas_E_qingdaonensis_S29_bc29__testmultiplegenomes.RAST.CDS.5276 or Pseudomonas_E_qingdaonensis_S29_bc29__testmultiplegenomes.RAST.CDS.5277 or Pseudomonas_E_qingdaonensis_S29_bc29__testmultiplegenomes.RAST.CDS.1942 or Pseudomonas_E_qingdaonensis_S29_bc29__testmultiplegenomes.RAST.CDS.1800 or Pseudomonas_E_qingdaonensis_S29_bc29__testmultiplegenomes.RAST.CDS.6103) or Pseudomonas_E_qingdaonensis_S29_bc29__testmultiplegenomes.RAST.CDS.5278 or (Pseudomonas_E_qingdaonensis_S29_bc29__testmultiplegenomes.RAST.CDS.3898 or Pseudomonas_E_qingdaonensis_S29_bc29__testmultiplegenomes.RAST.CDS.3899 or Pseudomonas_E_qingdaonensis_S29_bc29__testmultiplegenomes.RAST.CDS.3897)

8. L-Glutamate:NADP+ oxidoreductase (transaminating)
   2 L-glutamate + NADP+ <=> 2-Oxoglutarate + L-glutamine + H+ + NADPH  (cytosol)
   Genes: Pseudomonas_E_qingdaonensis_S29_bc29__testmultiplegenomes.RAST.CDS.5278 and (Pseudomonas_E_qingdaonensis_S29_bc29__testmultiplegenomes.RAST.CDS.1941 or Pseudomonas_E_qingdaonensis_S29_bc29__testmultiplegenomes.RAST.CDS.5277 or Pseudomonas_E_qingdaonensis_S29_bc29__testmultiplegenomes.RAST.CDS.5276 or Pseudomonas_E_qingdaonensis_S29_bc29__testmultiplegenomes.RAST.CDS.1799 or Pseudomonas_E_qingdaonensis_S29_bc29__testmultiplegenomes.RAST.CDS.6103 or Pseudomonas_E_qingdaonensis_S29_bc29__testmultiplegenomes.RAST.CDS.1800 or Pseudomonas_E_qingdaonensis_S29_bc29__testmultiplegenomes.RAST.CDS.1942 or Pseudomonas_E_qingdaonensis_S29_bc29__testmultiplegenomes.RAST.CDS.2510 or Pseudomonas_E_qingdaonensis_S29_bc29__testmultiplegenomes.RAST.CDS.190 or Pseudomonas_E_qingdaonensis_S29_bc29__testmultiplegenomes.RAST.CDS.2439 or Pseudomonas_E_qingdaonensis_S29_bc29__testmultiplegenomes.RAST.CDS.6134 or Pseudomonas_E_qingdaonensis_S29_bc29__testmultiplegenomes.RAST.CDS.5580 or Pseudomonas_E_qingdaonensis_S29_bc29__testmultiplegenomes.RAST.CDS.5275)

9. (S)-1-pyrroline-5-carboxylate:NADP+ oxidoreductase
   1-Pyrroline-5-carboxylate + 2 H2O + NADP+ <=> L-glutamate + H+ + NADPH  (cytosol)
   Genes: Pseudomonas_E_qingdaonensis_S29_bc29__testmultiplegenomes.RAST.CDS.4253 or Pseudomonas_E_qingdaonensis_S29_bc29__testmultiplegenomes.RAST.CDS.4252 or Pseudomonas_E_qingdaonensis_S29_bc29__testmultiplegenomes.RAST.CDS.4250 or Pseudomonas_E_qingdaonensis_S29_bc29__testmultiplegenomes.RAST.CDS.4251

10. 1-pyrroline-5-carboxylate dehydrogenase, EC 1.2.1.88, 1.5.1.12
   L-Glutamate 5-semialdehyde + H2O + NAD+ => L-glutamate + 2 H+ + NADH  (cytosol)
   Genes: Pseudomonas_E_qingdaonensis_S29_bc29__testmultiplegenomes.RAST.CDS.4253 or Pseudomonas_E_qingdaonensis_S29_bc29__testmultiplegenomes.RAST.CDS.4250 or Pseudomonas_E_qingdaonensis_S29_bc29__testmultiplegenomes.RAST.CDS.4252 or Pseudomonas_E_qingdaonensis_S29_bc29__testmultiplegenomes.RAST.CDS.4251

Genes: Pseudomonas_E_qingdaonensis_S29_bc29__testmultiplegenomes.RAST.CDS.1238, Pseudomonas_E_qingdaonensis_S29_bc29__testmultiplegenomes.RAST.CDS.4569, Pseudomonas_E_qingdaonensis_S29_bc29__testmultiplegenomes.RAST.CDS.1825, Pseudomonas_E_qingdaonensis_S29_bc29__testmultiplegenomes.RAST.CDS.1826, Pseudomonas_E_qingdaonensis_S29_bc29__testmultiplegenomes.RAST.CDS.3707, Pseudomonas_E_qingdaonensis_S29_bc29__testmultiplegenomes.RAST.CDS.378, Pseudomonas_E_qingdaonensis_S29_bc29__testmultiplegenomes.RAST.CDS.4378, Pseudomonas_E_qingdaonensis_S29_bc29__testmultiplegenomes.RAST.CDS.3017, Pseudomonas_E_qingdaonensis_S29_bc29__testmultiplegenomes.RAST.CDS.2893, Pseudomonas_E_qingdaonensis_S29_bc29__testmultiplegenomes.RAST.CDS.4998, Pseudomonas_E_qingdaonensis_S29_bc29__testmultiplegenomes.RAST.CDS.2892, Pseudomonas_E_qingdaonensis_S29_bc29__testmultiplegenomes.RAST.CDS.881, Pseudomonas_E_qingdaonensis_S29_bc29__testmultiplegenomes.RAST.CDS.5164, Pseudomonas_E_qingdaonensis_S29_bc29__testmultiplegenomes.RAST.CDS.5161, Pseudomonas_E_qingdaonensis_S29_bc29__testmultiplegenomes.RAST.CDS.5162, Pseudomonas_E_qingdaonensis_S29_bc29__testmultiplegenomes.RAST.CDS.2894, Pseudomonas_E_qingdaonensis_S29_bc29__testmultiplegenomes.RAST.CDS.526, Pseudomonas_E_qingdaonensis_S29_bc29__testmultiplegenomes.RAST.CDS.525, Pseudomonas_E_qingdaonensis_S29_bc29__testmultiplegenomes.RAST.CDS.190, Pseudomonas_E_qingdaonensis_S29_bc29__testmultiplegenomes.RAST.CDS.2439, Pseudomonas_E_qingdaonensis_S29_bc29__testmultiplegenomes.RAST.CDS.2510, Pseudomonas_E_qingdaonensis_S29_bc29__testmultiplegenomes.RAST.CDS.5275, Pseudomonas_E_qingdaonensis_S29_bc29__testmultiplegenomes.RAST.CDS.5580, Pseudomonas_E_qingdaonensis_S29_bc29__testmultiplegenomes.RAST.CDS.6134, Pseudomonas_E_qingdaonensis_S29_bc29__testmultiplegenomes.RAST.CDS.1799, Pseudomonas_E_qingdaonensis_S29_bc29__testmultiplegenomes.RAST.CDS.1941, Pseudomonas_E_qingdaonensis_S29_bc29__testmultiplegenomes.RAST.CDS.5276, Pseudomonas_E_qingdaonensis_S29_bc29__testmultiplegenomes.RAST.CDS.5277, Pseudomonas_E_qingdaonensis_S29_bc29__testmultiplegenomes.RAST.CDS.1942, Pseudomonas_E_qingdaonensis_S29_bc29__testmultiplegenomes.RAST.CDS.1800, Pseudomonas_E_qingdaonensis_S29_bc29__testmultiplegenomes.RAST.CDS.6103, Pseudomonas_E_qingdaonensis_S29_bc29__testmultiplegenomes.RAST.CDS.5278, Pseudomonas_E_qingdaonensis_S29_bc29__testmultiplegenomes.RAST.CDS.3898, Pseudomonas_E_qingdaonensis_S29_bc29__testmultiplegenomes.RAST.CDS.3899, Pseudomonas_E_qingdaonensis_S29_bc29__testmultiplegenomes.RAST.CDS.3897, Pseudomonas_E_qingdaonensis_S29_bc29__testmultiplegenomes.RAST.CDS.5783, Pseudomonas_E_qingdaonensis_S29_bc29__testmultiplegenomes.RAST.CDS.5781, Pseudomonas_E_qingdaonensis_S29_bc29__testmultiplegenomes.RAST.CDS.5782, Pseudomonas_E_qingdaonensis_S29_bc29__testmultiplegenomes.RAST.CDS.5779, Pseudomonas_E_qingdaonensis_S29_bc29__testmultiplegenomes.RAST.CDS.5780, Pseudomonas_E_qingdaonensis_S29_bc29__testmultiplegenomes.RAST.CDS.3819, Pseudomonas_E_qingdaonensis_S29_bc29__testmultiplegenomes.RAST.CDS.4253, Pseudomonas_E_qingdaonensis_S29_bc29__testmultiplegenomes.RAST.CDS.4252, Pseudomonas_E_qingdaonensis_S29_bc29__testmultiplegenomes.RAST.CDS.4250, Pseudomonas_E_qingdaonensis_S29_bc29__testmultiplegenomes.RAST.CDS.4251

Subsystem: Glutamate metabolism